thiamine salvage IV (yeast) in an organism or community that the file does not name
Subsystem of Generated by homology with MetaCyc database (JunGeng/Microbiota-D3), a genome-scale metabolic model of an organism or community that the file does not name. It holds 3 reactions and 1 gene.

1. HMP kinase;4-amino-2-methyl-5-hydroxymethylpyrimidine kinase;hydroxymethylpyrimidine (HMP) kinase, EC 2.7.1.49
   ATP + 4-amino-2-methyl-5-pyrimidinemethanol -> ADP + 4-amino-2-methyl-5-(phosphooxymethyl)pyrimidine + H+  (system)
   Genes: WP_012740640.1

2. 4-amino-2-methyl-5-phosphomethylpyrimidine kinase;HMP-P kinase;4-amino-2-methyl-5-hydroxymethylpyrimidine phosphate kinase;hydroxymethylpyrimidine phosphate (HMP-P) kinase, EC 2.7.4.7
   4-amino-2-methyl-5-(phosphooxymethyl)pyrimidine + ATP -> ADP + 4-amino-2-methyl-5-(diphosphooxymethyl)pyrimidine  (system)
   Genes: WP_012740640.1

3. TMP diphosphorylase;thiamine-phosphate diphosphorylase;thiamine monophosphate pyrophosphorylase;thiamine phosphate synthase, EC 2.5.1.3
   4-amino-2-methyl-5-(diphosphooxymethyl)pyrimidine + H+ + 4-methyl-5-(2-phosphooxyethyl)thiazole -> diphosphate + thiamine phosphate  (system)
   Genes: WP_012740640.1